Pathway: Citrate cycle (TCA cycle) - Streptococcus pyogenes MGAS2096 (serotype M12)
KEGG pathway spj00020
Organism: Streptococcus pyogenes MGAS2096 (serotype M12) (Prokaryotes > Bacteria > Bacilli > Streptococcus)
Projected from a reference pathway through KEGG orthologs, so not all of it need apply to this organism.
Class: Metabolism > Carbohydrate metabolism

[Pyruvate oxidation, pyruvate => acetyl-CoA (module M00307, complete in this genome)]
1) Pyruvate + Thiamin diphosphate => 2-(alpha-Hydroxyethyl)thiamine diphosphate. Pyruvate + Thiamin diphosphate <=> 2-(alpha-Hydroxyethyl)thiamine diphosphate + CO2 (R00014, EC 1.2.4.1). Catalysed by pyruvate dehydrogenase E1 component subunit alpha: acoA (MGAS2096_Spy0824); pyruvate dehydrogenase E1 component subunit beta: acoB (MGAS2096_Spy0825).
2) 2-(alpha-Hydroxyethyl)thiamine diphosphate + Enzyme N6-(lipoyl)lysine <=> [Dihydrolipoyllysine-residue acetyltransferase] S-acetyldihydrolipoyllysine + Thiamin diphosphate (R03270, EC 1.2.4.1). Catalysed by pyruvate dehydrogenase E1 component subunit alpha: acoA; pyruvate dehydrogenase E1 component subunit beta: acoB.
3) [Dihydrolipoyllysine-residue acetyltransferase] S-acetyldihydrolipoyllysine <=> Acetyl-CoA + Enzyme N6-(dihydrolipoyl)lysine. Acetyl-CoA + Enzyme N6-(dihydrolipoyl)lysine <=> CoA + [Dihydrolipoyllysine-residue acetyltransferase] S-acetyldihydrolipoyllysine (R02569, EC 2.3.1.12). Catalysed by pyruvate dehydrogenase E2 component (dihydrolipoyllysine-residue acetyltransferase): acoC (MGAS2096_Spy0826).
* Alternative to steps 1-3: Pyruvate => Acetyl-CoA. Pyruvate + CoA + NAD+ <=> Acetyl-CoA + CO2 + NADH + H+ (R00209, EC 1.2.1.104). Catalysed by pyruvate dehydrogenase E1 component subunit alpha: acoA; pyruvate dehydrogenase E1 component subunit beta: acoB; dihydrolipoyl dehydrogenase: acoL (MGAS2096_Spy0828); pyruvate dehydrogenase E2 component (dihydrolipoyllysine-residue acetyltransferase): acoC.
4) Enzyme N6-(dihydrolipoyl)lysine <=> Enzyme N6-(lipoyl)lysine. Enzyme N6-(dihydrolipoyl)lysine + NAD+ <=> Enzyme N6-(lipoyl)lysine + NADH + H+ (R07618, EC 1.8.1.4). Catalysed by dihydrolipoyl dehydrogenase: acoL.

[Modules complete in this genome]
* Pyruvate oxidation, pyruvate => acetyl-CoA (M00307)
